2676753.3 (emmamglass/bacterialvaginosis_interactions): Pentose phosphate pathway
Organism: Bifidobacteriaceae bacterium NR043
13 reactions and 17 genes.
The model file names no subsystems; reactions are grouped by the subsystem or pathway that their identifiers have in BiGG, VMH, KEGG or MetaCyc, so a group may be only a fragment of its pathway.
Identifiers like gvg:HMPREF0421_20202 are KEGG genes, often of other species, which seem to stand in for this genome's matching genes.

reaction | equation | compartment | EC | gene rule | PMID
Ribokinase | D-Ribose + ATP <=> ADP + H+ + ribose-5-phosphate | cytosol | 2.7.1.15 | gvg:HMPREF0421_20202 or phau:PH4a_17015 or svi:Svir_18020 | -
5-phosphoribose pyrophosphorylase | ribose-5-phosphate + ATP <=> AMP + H+ + PRPP | cytosol | 2.7.6.1 | gva:HMPREF0424_1015 or gva:HMPREF0424_1175 | -
5-phosphoribose isomerase | ribose-5-phosphate <=> D-Ribulose5-phosphate | cytosol | 5.3.1.6 | gva:HMPREF0424_0296 | -
Phosphogluconate Dehydrogenase (Decarboxylating) | 6-Phospho-D-gluconate + NADP <=> D-Ribulose5-phosphate + NADPH + CO2 | cytosol | 1.1.1.351, 1.1.1.44 | gva:HMPREF0424_0180 or snu:SPNA45_01674 | -
Erythrose-4-Phosphate Epimerase | D-Ribulose5-phosphate <=> D-Xylulose5-phosphate | cytosol | 5.1.3.1 | gva:HMPREF0424_0803 | -
Transketolase | D-Xylulose5-phosphate + alpha-D-Ribose 5-phosphate <=> Sedoheptulose7-phosphate + Glyceraldehyde3-phosphate | cytosol | 2.2.1.1 | gva:HMPREF0424_0902 or apv:Apar_0129 | -
D-Fructose 6-phosphate:D-glyceraldehyde-3-phosphate glycolaldehyde transferase | D-Xylulose5-phosphate + D-Erythrose4-phosphate <=> Glyceraldehyde3-phosphate + 6-O-phosphonato-beta-D-fructofuranose | cytosol | 2.2.1.1 | gva:HMPREF0424_0902 or apv:Apar_0129 | -
Transaldolase | Glyceraldehyde3-phosphate + Sedoheptulose7-phosphate <=> D-fructose-6-phosphate + D-Erythrose4-phosphate | cytosol | 2.2.1.2 | gva:HMPREF0424_0903 | -
D-Xylulose 5-Phosphate D-Glyceraldehyde-3-Phosphate-Lyase (Adding Phosphate; Acetyl-Phosphate-Forming) | Phosphate + D-Xylulose5-phosphate => H2O + Glyceraldehyde3-phosphate + Acetylphosphate | cytosol | 4.1.2.22, 4.1.2.9 | gva:HMPREF0424_0625 | -
Deoxyribokinase | deoxyribose-5-phosphate + ADP + H+ <=> Thyminose + ATP | cytosol | 2.7.1.15 | gvg:HMPREF0421_20202 or phau:PH4a_17015 or svi:Svir_18020 | -
Phosphoglucomutase | Ribose 1-phosphate <=> alpha-D-Ribose 5-phosphate | cytosol | 5.4.2.2, 5.4.2.7 | gva:HMPREF0424_0298 or salx:SALLE_v1c03860 | -
6-phosphoglucose dehydrogenase | NADP + beta-D-Glucose 6-phosphate <=> 6-phospho-D-glucono-1-5-lactone + NADPH + H+ | cytosol | 1.1.1.49 | gva:HMPREF0424_0185 | -
6-Phosphogluconolactonase | H2O + 6-phospho-D-glucono-1-5-lactone <=> H+ + 6-Phospho-D-gluconate | cytosol | 3.1.1.31 | gva:HMPREF0424_0183 | -

Genes: gva:HMPREF0424_1015, gva:HMPREF0424_1175, gvg:HMPREF0421_20202, phau:PH4a_17015, svi:Svir_18020, gva:HMPREF0424_0180, snu:SPNA45_01674, gva:HMPREF0424_0902, apv:Apar_0129, gva:HMPREF0424_0903, gva:HMPREF0424_0298, salx:SALLE_v1c03860, gva:HMPREF0424_0803, gva:HMPREF0424_0185, gva:HMPREF0424_0625, gva:HMPREF0424_0183, gva:HMPREF0424_0296